# De Novo Triacylglycerol Biosynthesis TG(i-21:0/a-17:0/i-13:0) (SMP0041162, PW042066)

Organism: Homo sapiens
Category: Metabolic

## Summary
A triglyceride (TG, triacylglycerol, TAG, or triacylglyceride) is an ester derived from glycerol and three fatty acids. Triglycerides are the main constituents of body fat in humans and other animals, as well as vegetable fat. They are also present in the blood to enable the bidirectional transference of adipose fat and blood glucose from the liver, and are a major component of human skin oils. (Wikipedia) De novo biosynthesis of triglycerides is also known as the phosphatidic acid pathway, and it is mainly associated with the liver and adipose tissue. All membrane-localized enzymes are coloured dark green in the image. First, dihydroxyacetone phosphate (or glycerone phosphate) from glycolysis is used by the cytosolic enzyme glycerol-3-phosphate dehydrogenase [NAD(+)] to synthesize sn-glycerol 3-phosphate. Second, the mitochondrial outer membrane enzyme glycerol-3-phosphate acyltransferase esterifies an acyl-group to the sn-1 position of sn-glycerol 3-phosphate to form 1-acyl-sn-glycerol 3-phosphate (lysophosphatidic acid or LPA). The next three steps are localized to the endoplasmic reticulum membrane. The enzyme 1-acyl-sn-glycerol-3-phosphate acyltransferase converts LPA into phosphatidic acid (1,2-diacyl-sn-glycerol 3-phosphate) by esterifying an acyl-group to the sn-2 position of the glycerol backbone. Next, magnesium-dependent phosphatidate phosphatase catalyzes the conversion of phosphatidic acid into diacylglycerol. Last, the enzyme diacylglycerol O-acyltransferase synthesizes triacylglycerol from diacylglycerol and a fatty acyl-CoA.

## Reactions and transport
1. NADH + Dihydroxyacetone phosphate + Hydrogen Ion => NAD + Glycerol 3-phosphate; catalyst: Glycerol-3-phosphate dehydrogenase [NAD(+)], cytoplasmic (GPD1)
2. Isoheneicosanoyl-CoA + Glycerol 3-phosphate => Coenzyme A + LPA(i-21:0/0:0); catalyst: Glycerol-3-phosphate acyltransferase 1, mitochondrial (GPAM)
3. Anteisoheptadecanoyl-CoA + LPA(i-21:0/0:0) => Coenzyme A + PA(i-21:0/a-17:0); catalyst: 1-acyl-sn-glycerol-3-phosphate acyltransferase alpha (AGPAT1)
4. Water + PA(i-21:0/a-17:0) => DG(i-21:0/a-17:0/0:0) + Phosphate; catalyst: Phosphatidate phosphatase LPIN1 (LPIN1)
5. DG(i-21:0/a-17:0/0:0) + Isotridecanoyl-CoA => Coenzyme A + TG(i-21:0/a-17:0/i-13:0); catalyst: Diacylglycerol O-acyltransferase 1 (DGAT1)

## Linked pathways
Glycolysis via Dihydroxyacetone phosphate

## Proteins
Glycerol-3-phosphate acyltransferase 1, mitochondrial (GPAM, Q9HCL2); Glycerol-3-phosphate dehydrogenase [NAD(+)], cytoplasmic (GPD1, P21695); 1-acyl-sn-glycerol-3-phosphate acyltransferase alpha (AGPAT1, Q99943); Diacylglycerol O-acyltransferase 1 (DGAT1, O75907); Phosphatidate phosphatase LPIN1 (LPIN1, Q14693)

## Metabolites
Anteisoheptadecanoyl-CoA; Coenzyme A; DG(i-21:0/a-17:0/0:0); Dihydroxyacetone phosphate; Glycerol 3-phosphate; Hydrogen Ion; Isoheneicosanoyl-CoA; Isotridecanoyl-CoA; LPA(i-21:0/0:0); NAD; NADH; PA(i-21:0/a-17:0); Phosphate; TG(i-21:0/a-17:0/i-13:0); Water

## References
PMID 18238778, PMID 21873652, PMID 16214399, PMID 8944226, PMID 24549054, PMID 7772607, PMID 14702039, PMID 17974005